One subsystem of Path2Models BMID000000141247, a genome-scale metabolic model of Cupriavidus necator (strain ATCC 17699 / H16 / DSM 428 / Stanier 337): 1 reaction and 1 gene.
The model assigns no subsystems; reactions are grouped by the KEGG pathway of their KEGG reaction, so a group may be only a fragment of its pathway. Arrows are two-way because the pipeline did not curate directions.

- campest-4-en-3beta-ol ⇌ campesterol in the intracellular. Delta5-3-ketosteroid isomerase (EC 5.3.3.1), encoded by MetaCyc_GJUJ_4309_MONOMER.

Subsystem: Brassinosteroid biosynthesis